Pyrimidine metabolism - Pseudomonas sp. DY-1
KEGG pathway psdy00240
Organism: Pseudomonas sp. DY-1 (Prokaryotes > Bacteria > other Gammaproteobacteria > Pseudomonas)
Genes are placed on KEGG's reference pathway by orthology. The organism may not use every step.
Only part of this genome's gene assignments is listed here.
Class: Metabolism > Nucleotide metabolism

## Reactions
- Uracil => UMP. UMP + Diphosphate <=> Uracil + 5-Phospho-alpha-D-ribose 1-diphosphate (R00966, EC 2.4.2.9). Catalysed by pyrimidine operon attenuation protein / uracil phosphoribosyltransferase: pyrR (D6Z43_18520).
- UMP => Uridine. UMP + H2O <=> Uridine + Orthophosphate (R00963, EC 3.1.3.5). Catalysed by 5'/3'-nucleotidase: surE (D6Z43_26115).
- dUMP => Deoxyuridine. dUMP + H2O <=> Deoxyuridine + Orthophosphate (R02102, EC 3.1.3.5). Catalysed by 5'/3'-nucleotidase: surE.
- dTMP => Thymidine. dTMP + H2O <=> Thymidine + Orthophosphate (R01569, EC 3.1.3.5). Catalysed by 5'/3'-nucleotidase: surE.
- CMP => Cytidine. CMP + H2O <=> Cytidine + Orthophosphate (R00511, EC 3.1.3.5). Catalysed by 5'/3'-nucleotidase: surE.
- dCMP => Deoxycytidine. dCMP + H2O <=> Deoxycytidine + Orthophosphate (R01664, EC 3.1.3.5). Catalysed by 5'/3'-nucleotidase: surE.
- 3'-UMP => Uridine. 3'-UMP + H2O <=> Uridine + Orthophosphate (R01877, EC 3.1.3.6). Catalysed by 5'/3'-nucleotidase: surE.
- 3'-CMP => Cytidine. 3'-CMP + H2O <=> Cytidine + Orthophosphate (R02370, EC 3.1.3.6). Catalysed by 5'/3'-nucleotidase: surE.
